Fructose and mannose metabolism - Rickettsia endosymbiont of Culicoides impunctatus
KEGG pathway rem00051
Organism: Rickettsia endosymbiont of Culicoides impunctatus (Prokaryotes > Bacteria > Alphaproteobacteria > Rickettsia)
Derived from the reference map by orthology, which does not show that the pathway is active here.
Only part of this genome's gene assignments is listed here.
Class: Metabolism > Carbohydrate metabolism

[Reactions]
  D-Allose 6-phosphate <=> D-Allulose 6-phosphate (R09030, EC 5.3.1.6). Catalysed by ribose 5-phosphate isomerase B: rpiB (LF885_05100).
